A KEGG organism pathway
Organism: Cupriavidus sp. Agwp_2 (Prokaryotes > Bacteria > Betaproteobacteria > Cupriavidus)
The steps and any description are KEGG's general ones. This genome's genes are matched to them by orthology.

[Reaction sequence 1]
(1) L-Tyrosine <=> 3-(4-Hydroxyphenyl)pyruvate. L-Tyrosine + 2-Oxoglutarate <=> 3-(4-Hydroxyphenyl)pyruvate + L-Glutamate (R00734, EC 2.6.1.1, 2.6.1.57, 2.6.1.9). Catalysed by aspartate aminotransferase: LPA45_07320; histidinol-phosphate aminotransferase: hisC (LPA45_03875), hisC (LPA45_16105); aromatic-amino-acid transaminase: LPA45_05280, LPA45_21655.
(2) 3-(4-Hydroxyphenyl)pyruvate => Homogentisate. 3-(4-Hydroxyphenyl)pyruvate + Oxygen <=> Homogentisate + CO2 (R02521, EC 1.13.11.27). Catalysed by 4-hydroxyphenylpyruvate dioxygenase: hppD (LPA45_21645), LPA45_29470.
(3) Homogentisate => 4-Maleylacetoacetate. Homogentisate + Oxygen <=> 4-Maleylacetoacetate (R02519, EC 1.13.11.5). Catalysed by homogentisate 1,2-dioxygenase: hmgA (LPA45_30190).
(4) 4-Maleylacetoacetate <=> 4-Fumarylacetoacetate (R03181, EC 5.2.1.2). Catalysed by maleylacetoacetate isomerase: maiA (LPA45_01605), maiA (LPA45_22295).
(5) 4-Fumarylacetoacetate => Acetoacetate + Fumarate. Acetoacetate + Fumarate <=> 4-Fumarylacetoacetate + H2O (R01364, EC 3.7.1.2). Catalysed by fumarylacetoacetase: fahA (LPA45_30195); fumarylacetoacetate (FAA) hydrolase: LPA45_00510.

[Further reactions]
- 5-Carboxymethyl-2-hydroxymuconate <=> 5-Carboxy-2-oxohept-3-enedioate (R04379, EC 5.3.3.10). Catalysed by 5-carboxymethyl-2-hydroxymuconate isomerase: LPA45_20670.
- 2,5-Dihydroxybenzoate => Maleylpyruvate. 2,5-Dihydroxybenzoate + Oxygen <=> Maleylpyruvate (R02656, EC 1.13.11.4). Catalysed by gentisate 1,2-dioxygenase: gtdA (LPA45_22305).
- 3-Fumarylpyruvate => Pyruvate + Fumarate. 3-Fumarylpyruvate + H2O <=> Fumarate + Pyruvate (R01085, EC 3.7.1.20). Catalysed by fumarylpyruvate hydrolase: LPA45_01600, LPA45_22300.
- 4-Hydroxyphenylacetate => 3,4-Dihydroxyphenylacetate. 4-Hydroxyphenylacetate + Oxygen + NADH + H+ <=> 3,4-Dihydroxyphenylacetate + NAD+ + H2O (R02698, EC 1.14.14.9). Catalysed by 4-hydroxyphenylacetate 3-monooxygenase: LPA45_23580.
- 2,4-Dihydroxyhept-2-enedioate => Succinate semialdehyde. Succinate semialdehyde + Pyruvate <=> 2,4-Dihydroxyhept-2-enedioate (R01647, EC 4.1.2.52). Catalysed by 4-hydroxy-2-oxoheptanedioate aldolase: hpaI (LPA45_20990).
- Succinate semialdehyde => Succinate. Succinate semialdehyde + NAD+ + H2O <=> Succinate + NADH + H+ (R00713, EC 1.2.1.16). Catalysed by succinate-semialdehyde dehydrogenase / glutarate-semialdehyde dehydrogenase: gabD (LPA45_18300), LPA45_20995, gabD (LPA45_22200), LPA45_28785, LPA45_32730.
- Succinate semialdehyde => Succinate. Succinate semialdehyde + NADP+ + H2O <=> Succinate + NADPH + H+ (R00714, EC 1.2.1.16, 1.2.1.79). Catalysed by succinate-semialdehyde dehydrogenase / glutarate-semialdehyde dehydrogenase: gabD, LPA45_20995, LPA45_28785, LPA45_32730.
- 3-Hydroxyphenylacetate => 3,4-Dihydroxyphenylacetate. 3-Hydroxyphenylacetate + Oxygen + NADH + H+ <=> 3,4-Dihydroxyphenylacetate + NAD+ + H2O (R03299, EC 1.14.14.9). Catalysed by 4-hydroxyphenylacetate 3-monooxygenase: LPA45_23580.
- (R)-3-(4-Hydroxyphenyl)lactate <=> 3-(4-Hydroxyphenyl)pyruvate. (R)-3-(4-Hydroxyphenyl)lactate + NAD+ <=> 3-(4-Hydroxyphenyl)pyruvate + NADH + H+ (R03337, EC 1.1.1.237). Catalysed by hydroxycarboxylate dehydrogenase B: LPA45_07510.
- (R)-3-(4-Hydroxyphenyl)lactate <=> 3-(4-Hydroxyphenyl)pyruvate. (R)-3-(4-Hydroxyphenyl)lactate + NADP+ <=> 3-(4-Hydroxyphenyl)pyruvate + NADPH + H+ (R03339, EC 1.1.1.237). Catalysed by hydroxycarboxylate dehydrogenase B: LPA45_07510.
- 3,4-Dihydroxyphenylethyleneglycol <=> 3,4-Dihydroxymandelaldehyde. 3,4-Dihydroxyphenylethyleneglycol + NAD+ <=> 3,4-Dihydroxymandelaldehyde + NADH + H+ (R04880, EC 1.1.1.1). Catalysed by S-(hydroxymethyl)glutathione dehydrogenase / alcohol dehydrogenase: LPA45_20870, LPA45_26635; alcohol dehydrogenase, propanol-preferring: adhP (LPA45_29000), LPA45_32435; alcohol dehydrogenase: LPA45_30685.

Name of this pathway: Tyrosine metabolism - Cupriavidus sp. Agwp_2
KEGG pathway cupa00350
Class: Metabolism > Amino acid metabolism

[Modules complete in this genome]
- Tyrosine degradation, tyrosine => homogentisate (M00044)
